One subsystem of 1613.511 (emmamglass/ProbioticsAndWomensHealth), a genome-scale metabolic model of Limosilactobacillus fermentum: 3 reactions and 5 genes.
The model file names no subsystems; reactions are grouped by the subsystem or pathway that their identifiers have in BiGG, VMH, KEGG or MetaCyc, so a group may be only a fragment of its pathway.
Gene identifiers with a prefix, such as rrs:RoseRS_2559, appear to be sequence matches in KEGG and can belong to other species.

- L-Alanine ⇌ D-Alanine in the cytosol. ALAR (EC 5.1.1.1), encoded by rrs:RoseRS_2559 or lfe:LAF_0211.
- (Ribitol phosphate)n + ATP + D-Alanine ⇌ O-D-Alanyl-poly(ribitol phosphate) + PPi + AMP + H+ in the cytosol. D-Alanine:poly(ribitol phosphate) ligase (AMP-forming) (EC 6.1.1.13), encoded by lfe:LAF_0063 or lff:LBFF_0061.
- ATP + 2 D-Alanine → ADP + Phosphate + H+ + Ala-Ala in the cytosol. ALAALAr (EC 6.3.2.4), encoded by lfr:LC40_0318.

Subsystem: D-Alanine metabolism